One subsystem of 1965639.0 (lanl/friendlyNets), a genome-scale metabolic model of Gemmiger sp. An50: 4 reactions and 4 genes.
The model file names no subsystems; reactions are grouped by the subsystem or pathway that their identifiers have in BiGG, VMH, KEGG or MetaCyc, so a group may be only a fragment of its pathway.

- 2,5-Diamino-6-(5'-triphosphoryl-3',4'-trihydroxy-2'-oxopentyl)- amino-4-oxopyrimidine → 7,8-Dihydroneopterin 3'-triphosphate + H2O in the cytosol. 2-Amino-4-hydroxy-6-(erythro-1,2,3-trihydroxypropyl) dihydropteridine triphosphate hydrolase (EC 3.5.4.16), encoded by WP_087180231.1.
- 3 H2O + 7,8-Dihydroneopterin 3'-triphosphate → Dihydroneopterin + 3 Phosphate + 3 H+ in the cytosol. 2-Amino-4-hydroxy-6-(erythro-1,2,3-trihydroxypropyl) dihydropteridine triphosphate phosphohydrolase (alkaline optimum) (EC 3.1.3.1), encoded by WP_087181249.1 or WP_162613373.1.
- Dihydropteroate + ATP + L-Glutamate → Dihydrofolate + ADP + Phosphate + H+ in the cytosol. 7,8-dihydropteroate:L-glutamate ligase (ADP-forming) (EC 6.3.2.12, 6.3.2.17), encoded by WP_087180853.1 and WP_087180853.1.
- ATP + L-Glutamate + Tetrahydrofolate → THF-L-glutamate + ADP + Phosphate + H+ in the cytosol. Tetrahydrofolate:L-glutamate gamma-ligase (ADP-forming) (EC 6.3.2.17), encoded by WP_087180853.1.

Genes: WP_087180231.1, WP_087181249.1, WP_162613373.1, WP_087180853.1

Subsystem: Folate biosynthesis